Cardiolipin Biosynthesis CL(a-13:0/i-15:0/18:0/25:0) (SMP0396035)

Organism: Homo sapiens
Category: Metabolite Pathway / Metabolic

Summary:
Cardiolipin (CL) is an important component of the inner mitochondrial membrane where it constitutes about 20% of the total lipid composition. It is essential for the optimal function of numerous enzymes that are involved in mitochondrial energy metabolism (Wikipedia). Cardiolipin biosynthesis occurs mainly in the mitochondria, but there also exists an alternative synthesis route for CDP-diacylglycerol that takes place in the endoplasmic reticulum. This second route may supplement this pathway. All membrane-localized enzymes are coloured dark green in the image. First, dihydroxyacetone phosphate (or glycerone phosphate) from glycolysis is used by the cytosolic enzyme glycerol-3-phosphate dehydrogenase [NAD(+)] to synthesize sn-glycerol 3-phosphate. Second, the mitochondrial outer membrane enzyme glycerol-3-phosphate acyltransferase esterifies an acyl-group to the sn-1 position of sn-glycerol 3-phosphate to form 1-acyl-sn-glycerol 3-phosphate (lysophosphatidic acid or LPA). Third, the enzyme 1-acyl-sn-glycerol-3-phosphate acyltransferase converts LPA into phosphatidic acid (PA or 1,2-diacyl-sn-glycerol 3-phosphate) by esterifying an acyl-group to the sn-2 position of the glycerol backbone. PA is then transferred to the inner mitochondrial membrane to continue cardiolipin synthesis. Fourth, magnesium-dependent phosphatidate cytidylyltransferase catalyzes the conversion of PA into CDP-diacylglycerol. Fifth, CDP-diacylglycerol--glycerol-3-phosphate 3-phosphatidyltransferase synthesizes phosphatidylglycerophosphate (PGP). Sixth, phosphatidylglycerophosphatase and protein-tyrosine phosphatase dephosphorylates PGP to form phosphatidylglycerol (PG). Last, cardiolipin synthase catalyzes the synthesis of cardiolipin by transferring a phosphatidyl group from a second CDP-diacylglycerol to PG. It requires a divalent metal cation cofactor.

Reactions among these elements:
1. Dihydroxyacetone phosphate + NADH => Glycerol 3-phosphate + NAD; catalyst: Glycerol-3-phosphate dehydrogenase [NAD(+)], cytoplasmic (GPD1)
2. Anteisotridecanoyl-CoA + Glycerol 3-phosphate => Coenzyme A + LysoPA(a-13:0/0:0); catalyst: Glycerol-3-phosphate acyltransferase (GPAM)
3. LysoPA(a-13:0/0:0) + Isopentadecanoyl-CoA => PA(a-13:0/i-15:0) + Coenzyme A; catalyst: 1-Acyl-sn-glycerol-3-phosphate acyltransferase epsilon (AGPAT5)
4. Cytidine triphosphate + PA(a-13:0/i-15:0) => Pyrophosphate + CDP-DG(a-13:0/i-15:0); catalyst: Phosphatidate cytidylyltransferase 2 (CDS2)
5. CDP-DG(a-13:0/i-15:0) + Glycerol 3-phosphate => PGP(a-13:0/i-15:0) + Cytidine monophosphate; catalyst: CDP-diacylglycerol--glycerol-3-phosphate 3-phosphatidyltransferase, mitochondrial (PGS1)

Proteins:
Glycerol-3-phosphate dehydrogenase [NAD(+)], cytoplasmic (GPD1, P21695); 1-Acyl-sn-glycerol-3-phosphate acyltransferase epsilon (AGPAT5, Q9NUQ2); Phosphatidate cytidylyltransferase 2 (CDS2, O95674); CDP-diacylglycerol--glycerol-3-phosphate 3-phosphatidyltransferase, mitochondrial (PGS1, Q32NB8); Phosphatidylglycerophosphatase and protein-tyrosine phosphatase 1 (PTPMT1, Q8WUK0); Cardiolipin synthase (CRLS1, Q9UJA2); Glycerol-3-phosphate acyltransferase

Genes in the diagram:
GPAM

Metabolites:
Anteisotridecanoyl-CoA; CDP-DG(18:0/25:0); CDP-DG(a-13:0/i-15:0); Coenzyme A; Cytidine monophosphate; Cytidine triphosphate; Dihydroxyacetone phosphate; Glycerol 3-phosphate; Hydrogen Ion; Isopentadecanoyl-CoA; LysoPA(a-13:0/0:0); NAD; NADH; PA(a-13:0/i-15:0); PG(16:0/16:0); PGP(a-13:0/i-15:0); Phosphate; Pyrophosphate; Water

References:
PMID 16678169, PMID 21173190, PMID 22409430, PMID 18238778, PMID 16460752, PMID 24549054, PMID 7772607, PMID 14702039, PMID 17974005